Cardiolipin Biosynthesis CL(18:1(9Z)/20:4(5Z,8Z,11Z,14Z)/20:4(5Z,8Z,11Z,14Z)/18:2(9Z,11Z)) (SMP0654538)

Organism: Rattus norvegicus
Category: Metabolite Pathway / Metabolic

Description:
Cardiolipin (CL) is an important component of the inner mitochondrial membrane where it constitutes about 20% of the total lipid composition. It is essential for the optimal function of numerous enzymes that are involved in mitochondrial energy metabolism (Wikipedia). Cardiolipin biosynthesis occurs mainly in the mitochondria, but there also exists an alternative synthesis route for CDP-diacylglycerol that takes place in the endoplasmic reticulum. This second route may supplement this pathway. All membrane-localized enzymes are coloured dark green in the image. First, dihydroxyacetone phosphate (or glycerone phosphate) from glycolysis is used by the cytosolic enzyme glycerol-3-phosphate dehydrogenase [NAD(+)] to synthesize sn-glycerol 3-phosphate. Second, the mitochondrial outer membrane enzyme glycerol-3-phosphate acyltransferase esterifies an acyl-group to the sn-1 position of sn-glycerol 3-phosphate to form 1-acyl-sn-glycerol 3-phosphate (lysophosphatidic acid or LPA). Third, the enzyme 1-acyl-sn-glycerol-3-phosphate acyltransferase converts LPA into phosphatidic acid (PA or 1,2-diacyl-sn-glycerol 3-phosphate) by esterifying an acyl-group to the sn-2 position of the glycerol backbone. PA is then transferred to the inner mitochondrial membrane to continue cardiolipin synthesis. Fourth, magnesium-dependent phosphatidate cytidylyltransferase catalyzes the conversion of PA into CDP-diacylglycerol. Fifth, CDP-diacylglycerol--glycerol-3-phosphate 3-phosphatidyltransferase synthesizes phosphatidylglycerophosphate (PGP). Sixth, phosphatidylglycerophosphatase and protein-tyrosine phosphatase dephosphorylates PGP to form phosphatidylglycerol (PG). Last, cardiolipin synthase catalyzes the synthesis of cardiolipin by transferring a phosphatidyl group from a second CDP-diacylglycerol to PG. It requires a divalent metal cation cofactor.

References:
PMID 15057822, PMID 22673903, PMID 15489334, PMID 15632090